A KEGG organism pathway
Organism: Mycoplasma capricolum subsp. capricolum ATCC 27343 (Prokaryotes > Bacteria > Mycoplasmatota > Mycoplasma)
Derived from the reference map by orthology, which does not show that the pathway is active here.

[Reaction sequence 1]
1. Glycerone phosphate <=> D-Glyceraldehyde 3-phosphate. D-Glyceraldehyde 3-phosphate <=> Glycerone phosphate (R01015, EC 5.3.1.1). Catalysed by triosephosphate isomerase (TIM): tpiA (MCAP_0750).
2. D-Glyceraldehyde 3-phosphate <=> 3-Phospho-D-glyceroyl phosphate. D-Glyceraldehyde 3-phosphate + Orthophosphate + NAD+ <=> 3-Phospho-D-glyceroyl phosphate + NADH + H+ (R01061, EC 1.2.1.12). Catalysed by glyceraldehyde 3-phosphate dehydrogenase (phosphorylating): gap (MCAP_0632).
3. 3-Phospho-D-glyceroyl phosphate <=> 3-Phospho-D-glycerate. ATP + 3-Phospho-D-glycerate <=> ADP + 3-Phospho-D-glyceroyl phosphate (R01512, EC 2.7.2.3). Catalysed by phosphoglycerate kinase: pgk (MCAP_0631).
4. 3-Phospho-D-glycerate <=> 2-Phospho-D-glycerate. 2-Phospho-D-glycerate <=> 3-Phospho-D-glycerate (R01518, EC 5.4.2.12). Catalysed by 2,3-bisphosphoglycerate-independent phosphoglycerate mutase: gpmI (MCAP_0752).
5. 2-Phospho-D-glycerate <=> Phosphoenolpyruvate. 2-Phospho-D-glycerate <=> Phosphoenolpyruvate + H2O (R00658, EC 4.2.1.11). Catalysed by enolase 1/2/3: eno (MCAP_0213).
6. Phosphoenolpyruvate => Pyruvate. ATP + Pyruvate <=> ADP + Phosphoenolpyruvate (R00200, EC 2.7.1.40). Catalysed by pyruvate kinase: pyk (MCAP_0221).

[Reaction sequence 2]
1. Acetyl-CoA <=> Acetyl phosphate. Acetyl-CoA + Orthophosphate <=> CoA + Acetyl phosphate (R00230, EC 2.3.1.8). Catalysed by phosphate acetyltransferase: pta (MCAP_0229).
2. Acetyl phosphate <=> Acetate. ATP + Acetate <=> ADP + Acetyl phosphate (R00315, EC 2.7.2.1). Catalysed by acetate kinase: ackA (MCAP_0230).

[Reaction sequence 3 (genes listed for only part of it)]
1. alpha-D-Glucose => alpha-D-Glucose 6-phosphate. Reaction R01786 or R02189 or R09085. No gene is listed for this step.
2. alpha-D-Glucose 6-phosphate <=> D-Fructose 6-phosphate (R13199, EC 5.3.1.9). Catalysed by glucose-6-phosphate isomerase: pgi (MCAP_0465).
3. D-Fructose 6-phosphate => D-Fructose 1,6-bisphosphate. ATP + D-Fructose 6-phosphate <=> ADP + D-Fructose 1,6-bisphosphate (R00756, EC 2.7.1.11). Catalysed by 6-phosphofructokinase 1: pfkA (MCAP_0220).
4. D-Fructose 1,6-bisphosphate <=> Glycerone phosphate + D-Glyceraldehyde 3-phosphate (R01068, EC 4.1.2.13). Catalysed by fructose-bisphosphate aldolase, class II: fba (MCAP_0136).
5. Glycerone phosphate <=> D-Glyceraldehyde 3-phosphate. Reaction R01015 (tpiA), as in step 1 of reaction sequence 1.
6. D-Glyceraldehyde 3-phosphate <=> 3-Phospho-D-glyceroyl phosphate. Reaction R01061 (gap), as in step 2 of reaction sequence 1.
7. 3-Phospho-D-glyceroyl phosphate <=> 3-Phospho-D-glycerate. Reaction R01512 (pgk), as in step 3 of reaction sequence 1.
8. 3-Phospho-D-glycerate <=> 2-Phospho-D-glycerate. Reaction R01518 (gpmI), as in step 4 of reaction sequence 1.
9. 2-Phospho-D-glycerate <=> Phosphoenolpyruvate. Reaction R00658 (eno), as in step 5 of reaction sequence 1.
10. Phosphoenolpyruvate => Pyruvate. Reaction R00200 (pyk), as in step 6 of reaction sequence 1.

[Reaction sequence 4 (genes listed for only part of it)]
1. CO2 + D-Ribulose 1,5-bisphosphate => 3-Phospho-D-glycerate. Reaction R00024. No gene is listed for this step.
2. 3-Phospho-D-glycerate <=> 3-Phospho-D-glyceroyl phosphate. Reaction R01512 (pgk), as in step 3 of reaction sequence 1.
3. 3-Phospho-D-glyceroyl phosphate <=> D-Glyceraldehyde 3-phosphate. Reaction R01061 (gap), as in step 2 of reaction sequence 1.
4. D-Glyceraldehyde 3-phosphate <=> Glycerone phosphate. Reaction R01015 (tpiA), as in step 1 of reaction sequence 1.
5. D-Glyceraldehyde 3-phosphate + Glycerone phosphate <=> D-Fructose 1,6-bisphosphate. Reaction R01068 (fba), as in step 4 of reaction sequence 3.
6. D-Fructose 1,6-bisphosphate => D-Fructose 6-phosphate. Reaction R00762. No gene is listed for this step.
7. D-Fructose 6-phosphate + D-Glyceraldehyde 3-phosphate <=> D-Erythrose 4-phosphate + D-Xylulose 5-phosphate (R01067, EC 2.2.1.1). Catalysed by transketolase: tkt (MCAP_0610).
8. D-Erythrose 4-phosphate + Glycerone phosphate => Sedoheptulose 1,7-bisphosphate. Sedoheptulose 1,7-bisphosphate <=> Glycerone phosphate + D-Erythrose 4-phosphate (R01829, EC 4.1.2.13). Catalysed by fructose-bisphosphate aldolase, class II: fba.
9. From the product of step 7: D-Erythrose 4-phosphate + D-Fructose 6-phosphate <=> Sedoheptulose 7-phosphate + D-Glyceraldehyde 3-phosphate. Reaction R08575. No gene is listed for this step.
10. From the product of step 8: Sedoheptulose 1,7-bisphosphate => Sedoheptulose 7-phosphate. Reaction R01845. No gene is listed for this step.
11. Sedoheptulose 7-phosphate + D-Glyceraldehyde 3-phosphate <=> D-Ribose 5-phosphate + D-Xylulose 5-phosphate (R01641, EC 2.2.1.1). Catalysed by transketolase: tkt.
12. D-Ribose 5-phosphate <=> D-Ribulose 5-phosphate (R01056, EC 5.3.1.6). Catalysed by ribose 5-phosphate isomerase B: MCAP_0074.
13. From the product of step 11: D-Xylulose 5-phosphate <=> D-Ribulose 5-phosphate. D-Ribulose 5-phosphate <=> D-Xylulose 5-phosphate (R01529, EC 5.1.3.1). Catalysed by ribulose-phosphate 3-epimerase: rpe (MCAP_0260), MCAP_0589.
14. D-Ribulose 5-phosphate => D-Ribulose 1,5-bisphosphate. Reaction R01523. No gene is listed for this step.

[Reaction sequence 5 (genes listed for only part of it)]
1. beta-D-Glucose 6-phosphate => D-Glucono-1,5-lactone 6-phosphate. Reaction R02736 or R10907. No gene is listed for this step.
2. D-Glucono-1,5-lactone 6-phosphate => 6-Phospho-D-gluconate. Reaction R02035. No gene is listed for this step.
3. 6-Phospho-D-gluconate => D-Ribulose 5-phosphate. 6-Phospho-D-gluconate + NADP+ <=> D-Ribulose 5-phosphate + CO2 + NADPH + H+ (R01528, EC 1.1.1.44). Catalysed by 6-phosphogluconate dehydrogenase: MCAP_0460. Alternatively: 6-Phospho-D-gluconate + NAD+ <=> D-Ribulose 5-phosphate + CO2 + NADH + H+ (R10221, EC 1.1.1.343). Catalysed by 6-phosphogluconate dehydrogenase: MCAP_0460.
4. D-Ribulose 5-phosphate <=> D-Xylulose 5-phosphate. Reaction R01529 (rpe, MCAP_0589), as in step 13 of reaction sequence 4.
5. From the product of step 3: D-Ribulose 5-phosphate <=> D-Ribose 5-phosphate. Reaction R01056 (MCAP_0074), as in step 12 of reaction sequence 4.
6. D-Ribose 5-phosphate + D-Xylulose 5-phosphate <=> Sedoheptulose 7-phosphate + D-Glyceraldehyde 3-phosphate. Reaction R01641 (tkt), as in step 11 of reaction sequence 4.
7. Sedoheptulose 7-phosphate + D-Glyceraldehyde 3-phosphate <=> D-Erythrose 4-phosphate + D-Fructose 6-phosphate. Reaction R08575. No gene is listed for this step.
8. D-Erythrose 4-phosphate + D-Xylulose 5-phosphate <=> D-Fructose 6-phosphate + D-Glyceraldehyde 3-phosphate. Reaction R01067 (tkt), as in step 7 of reaction sequence 4.
9. D-Fructose 6-phosphate <=> alpha-D-Glucose 6-phosphate. Reaction R13199 (pgi), as in step 2 of reaction sequence 3.
10. alpha-D-Glucose 6-phosphate <=> beta-D-Glucose 6-phosphate (R02739, EC 5.3.1.9). Catalysed by glucose-6-phosphate isomerase: pgi.

[Further reactions]
* Glycine => L-Serine. 5,10-Methylenetetrahydrofolate + Glycine + H2O <=> Tetrahydrofolate + L-Serine (R00945, EC 2.1.2.1). Catalysed by glycine hydroxymethyltransferase: glyA (MCAP_0075).
* Glycine => Ammonia. Glycine + Tetrahydrofolate + NAD+ <=> 5,10-Methylenetetrahydrofolate + Ammonia + CO2 + NADH + H+ (R01221, EC 1.4.1.27). Catalysed by dihydrolipoyl dehydrogenase: pdhD (MCAP_0228), MCAP_0427.
* 10-Formyltetrahydrofolate => 5,10-Methenyltetrahydrofolate. 5,10-Methenyltetrahydrofolate + H2O <=> 10-Formyltetrahydrofolate + H+ (R01655, EC 3.5.4.9). Catalysed by methylenetetrahydrofolate dehydrogenase (NADP+) / methenyltetrahydrofolate cyclohydrolase: folD (MCAP_0706).
* 5,10-Methenyltetrahydrofolate => 5,10-Methylenetetrahydrofolate. 5,10-Methylenetetrahydrofolate + NADP+ <=> 5,10-Methenyltetrahydrofolate + NADPH (R01220, EC 1.5.1.5). Catalysed by methylenetetrahydrofolate dehydrogenase (NADP+) / methenyltetrahydrofolate cyclohydrolase: folD.
* Dihydrolipoylprotein => Lipoylprotein. Dihydrolipoylprotein + NAD+ <=> Lipoylprotein + NADH + H+ (R03815, EC 1.8.1.4). Catalysed by dihydrolipoyl dehydrogenase: pdhD, MCAP_0427.
* D-Ribose 5-phosphate <=> 5-Phospho-alpha-D-ribose 1-diphosphate. ATP + D-Ribose 5-phosphate <=> AMP + 5-Phospho-alpha-D-ribose 1-diphosphate (R01049, EC 2.7.6.1). Catalysed by ribose-phosphate pyrophosphokinase: prs (MCAP_0104).
* Pyruvate => Acetyl-CoA. Pyruvate + CoA + NAD+ <=> Acetyl-CoA + CO2 + NADH + H+ (R00209, EC 1.2.1.104). Catalysed by pyruvate dehydrogenase E1 component subunit alpha: pdhA (MCAP_0225); pyruvate dehydrogenase E1 component subunit beta: pdhB (MCAP_0226); dihydrolipoyl dehydrogenase: pdhD, MCAP_0427; pyruvate dehydrogenase E2 component (dihydrolipoyllysine-residue acetyltransferase): pdhC (MCAP_0227).
* D-Glyceraldehyde 3-phosphate => 3-Phospho-D-glycerate. D-Glyceraldehyde 3-phosphate + NADP+ + H2O <=> 3-Phospho-D-glycerate + NADPH + H+ (R01058, EC 1.2.1.9). Catalysed by glyceraldehyde-3-phosphate dehydrogenase (NADP+): MCAP_0461.
* 2-Oxoglutarate => Succinyl-CoA. 2-Oxoglutarate + CoA + NAD+ <=> Succinyl-CoA + CO2 + NADH + H+ (R08549, EC 1.2.1.105). Catalysed by dihydrolipoyl dehydrogenase: pdhD, MCAP_0427.
* alpha-D-Glucose 6-phosphate <=> beta-D-Fructose 6-phosphate (R02740, EC 5.3.1.9). Catalysed by glucose-6-phosphate isomerase: pgi.
* L-Serine => Ammonia + Pyruvate. L-Serine <=> Pyruvate + Ammonia (R00220, EC 4.3.1.19). Catalysed by threonine dehydratase: ilvA (MCAP_0125).
* Ammonia => Carbamoyl phosphate. ATP + Ammonia + HCO3- <=> ADP + Carbamoyl phosphate + H2O (R00150, EC 2.7.2.2). Catalysed by carbamate kinase: arcC (MCAP_0651).

Name of this pathway: Carbon metabolism - Mycoplasma capricolum subsp. capricolum ATCC 27343
KEGG pathway mcp01200
Class: Pathway map

[Modules complete in this genome]
* Glycolysis, core module involving three-carbon compounds (M00002)
* PRPP biosynthesis, ribose-5P => PRPP (M00005)
* Phosphate acetyltransferase-acetate kinase pathway, acetyl-CoA => acetate (M00579)
* Pyruvate oxidation, pyruvate => acetyl-CoA (M00307)
